One subsystem of Path2Models BMID000000141890, a genome-scale metabolic model of Bacillus pseudofirmus (strain OF4): 6 reactions and 9 genes.
The model assigns no subsystems; reactions are grouped by the KEGG pathway of their KEGG reaction, so a group may be only a fragment of its pathway. Arrows are two-way because the pipeline did not curate directions.

1. R05351, EC 1.1.1.-
   H(+) + NADH(2-) + acetyl-CoA(4-) <-> CoA + oxirane + NAD(+)  (intracellular)
   Genes: BpOF4_04595
   KEGG R05351

2. trans-3-Chloro-2-propene-1-ol:NAD+ oxidoreductase, EC 1.1.1.1
   H(+) + NADH(2-) + trans-3-Chloroallyl aldehyde <-> 3-chloroprop-2-en-1-ol + NAD(+)  (intracellular)
   Genes: BpOF4_03860 or BpOF4_05195 or BpOF4_21519
   KEGG R05233

3. cis-3-chloro-2-propene-1-ol:NAD+ oxidoreductase, EC 1.1.1.1
   H(+) + NADH(2-) + cis-3-Chloroallyl aldehyde <-> cis-3-chloroprop-2-en-1-ol + NAD(+)  (intracellular)
   Genes: BpOF4_03860 or BpOF4_05195 or BpOF4_21519
   KEGG R05234

4. Chloroacetaldehyde:NAD+ oxidoreductase, EC 1.2.1.-, 1.2.1.3
   2 H(+) + NADH(2-) + chloroacetate <-> chloroacetaldehyde + H2O + NAD(+)  (intracellular)
   Genes: BpOF4_10305 or BpOF4_10520 or BpOF4_12550 or BpOF4_16920 or BpOF4_21524
   KEGG R05286

5. R05237, EC 1.2.1.3
   H2O + trans-3-Chloroallyl aldehyde <-> 2 H(+) + 3-chloroacrylate  (intracellular)
   Genes: BpOF4_10305 or BpOF4_10520 or BpOF4_12550 or BpOF4_16920 or BpOF4_21524
   KEGG R05237

6. R05238, EC 1.2.1.3
   H2O + cis-3-Chloroallyl aldehyde <-> 2 H(+) + cis-3-Chloroacrylic acid  (intracellular)
   Genes: BpOF4_10305 or BpOF4_10520 or BpOF4_12550 or BpOF4_16920 or BpOF4_21524
   KEGG R05238

Subsystem: Chloroalkane and chloroalkene degradation